Vitamins and Cofactor Biosynthesis in Conexibacter woesei Iso977N
Subsystem of EMBL GEMs Conexibacter woesei Iso977N, a genome-scale metabolic model of Conexibacter woesei Iso977N. It holds 6 reactions and 4 genes.
The model file names no subsystems; reactions are grouped by the subsystem or pathway that their identifiers have in BiGG, VMH, KEGG or MetaCyc, so a group may be only a fragment of its pathway.

- CoA + H2O => 2 H+ + Pantetheine 4'-phosphate + Adenosine 3',5'-bisphosphate in the cytosol. Acyl Carrier Protein Synthase (EC 3.6.1.-), encoded by WP_051222282.1.
- 4-Amino-5-hydroxymethyl-2-methylpyrimidine + CTP => 4-Amino-2-methyl-5-phosphomethylpyrimidine + CDP + H+ in the cytosol. Hydroxymethylpyrimidine kinase (CTP), encoded by WP_081690918.1.
- 4-Amino-5-hydroxymethyl-2-methylpyrimidine + UTP => 4-Amino-2-methyl-5-phosphomethylpyrimidine + H+ + UDP in the cytosol. Hydroxymethylpyrimidine kinase (UTP), encoded by WP_081690918.1.
- 4-Amino-5-hydroxymethyl-2-methylpyrimidine + GTP => 4-Amino-2-methyl-5-phosphomethylpyrimidine + GDP + H+ in the cytosol. Hydroxymethylpyrimidine kinase (GTP), encoded by WP_081690918.1.
- 2-C-methyl-D-erythritol 2,4-cyclodiphosphate + H+ + Ferredoxin (reduced form 4:2) => 1-hydroxy-2-methyl-2-(E)-butenyl 4-diphosphate + H2O + Ferredoxin (oxidized form 4:2) in the cytosol. 2C-methyl-D-erythritol 2,4 cyclodiphosphate dehydratase, encoded by WP_027007304.1.
- D-4'-Phosphopantothenate + CTP + L-Cysteine => N-((R)-4-Phosphopantothenoyl)-L-cysteine + CDP + H+ + Phosphate in the cytosol. Phosphopantothenate-cysteine ligase (EC 6.3.2.5), encoded by WP_051223253.1.

Genes: WP_051222282.1, WP_081690918.1, WP_027007304.1, WP_051223253.1